Transport, periplasmatic in Escherichia coli P0302308 1 (part 6 of 6)
Subsystem of AGORA2 Escherichia coli P0302308 1, a genome-scale metabolic model of Escherichia coli P0302308 1, version 2.01. It holds 1136 reactions.

957. SCH 488128 diffusion extracellular to periplasm (SCH_488128tex)
   SCH 488128 [extracellular space] ⇌ SCH 488128 [periplasm]

958. Glucuronate transport in via proton symport SCH 488128, periplasmatic (SCH_488128t2pp)
   H+ [periplasm] + SCH 488128 [periplasm] → H+ [cytosol] + SCH 488128 [cytosol]

959. SCH 57871 Glucuronide diffusion extracellular to periplasm (SCH_57871_GLCtex)
   SCH 57871 Glucuronide [extracellular space] ⇌ SCH 57871 Glucuronide [periplasm]

960. Glucuronate transport in via proton symport SCH 57871 Glucuronide, periplasmatic (SCH_57871_GLCt2pp)
   H+ [periplasm] + SCH 57871 Glucuronide [periplasm] → H+ [cytosol] + SCH 57871 Glucuronide [cytosol]

961. beta-glucuronidase reaction product export SCH 57871, periplasmatic (SCH_57871tepp)
   SCH 57871 [cytosol] → SCH 57871 [periplasm]

962. SCH 57871 diffusion extracellular to periplasm (SCH_57871tex)
   SCH 57871 [extracellular space] ⇌ SCH 57871 [periplasm]

963. selenite diffusion extracellular to periplasm (SELNItex)
   selenite [extracellular space] ⇌ selenite [periplasm]

964. selenate diffusion extracellular to periplasm (SELtex)
   selenate [extracellular space] ⇌ selenate [periplasm]

965. D-serine diffusion extracellular to periplasm (SER_Dtex)
   D-serine [extracellular space] ⇌ D-serine [periplasm]

966. d_Serine transport via proton symport, periplasmatic (DSERt2rpp)
   H+ [periplasm] + D-serine [periplasm] ⇌ H+ [cytosol] + D-serine [cytosol]

967. L-serine diffusion extracellular to periplasm (SER_Ltex)
   L-serine [extracellular space] ⇌ L-serine [periplasm]

968. Major Facilitator (Mfs) Tcdb:2.A.18.8.1, periplasmatic (r2471pp)
   H+ [periplasm] + L-serine [periplasm] → H+ [cytosol] + L-serine [cytosol]

969. Major Facilitator (Mfs) Tcdb:2.A.1.44.1, periplasmatic (r2526pp)
   L-serine [periplasm] ⇌ L-serine [cytosol]

970. Nw 1689 Acyl Glucuronide diffusion extracellular to periplasm (SFND_1689_GLCtex)
   Nw 1689 Acyl Glucuronide [extracellular space] ⇌ Nw 1689 Acyl Glucuronide [periplasm]

971. Glucuronate transport in via proton symport Nw 1689 Acyl Glucuronide, periplasmatic (SFND_1689_GLCt2pp)
   H+ [periplasm] + Nw 1689 Acyl Glucuronide [periplasm] → H+ [cytosol] + Nw 1689 Acyl Glucuronide [cytosol]

972. beta-glucuronidase reaction product export Nw 1689 (N-Dealkylated Safinamide), periplasmatic (SFND_1689tepp)
   Nw 1689 (N-Dealkylated Safinamide) [cytosol] → Nw 1689 (N-Dealkylated Safinamide) [periplasm]

973. Nw 1689 (N-Dealkylated Safinamide) diffusion extracellular to periplasm (SFND_1689tex)
   Nw 1689 (N-Dealkylated Safinamide) [extracellular space] ⇌ Nw 1689 (N-Dealkylated Safinamide) [periplasm]

974. Sulfathiazole Glucuronide diffusion extracellular to periplasm (SFTZ_GLCtex)
   Sulfathiazole Glucuronide [extracellular space] ⇌ Sulfathiazole Glucuronide [periplasm]

975. Glucuronate transport in via proton symport Sulfathiazole Glucuronide, periplasmatic (SFTZ_GLCt2pp)
   H+ [periplasm] + Sulfathiazole Glucuronide [periplasm] → H+ [cytosol] + Sulfathiazole Glucuronide [cytosol]

976. beta-glucuronidase reaction product export Sulfathiazole, periplasmatic (SFTZtepp)
   Sulfathiazole [cytosol] → Sulfathiazole [periplasm]

977. Sulfathiazole diffusion extracellular to periplasm (SFTZtex)
   Sulfathiazole [extracellular space] ⇌ Sulfathiazole [periplasm]

978. Siroheme diffusion extracellular to periplasm (SHEMEtex)
   Siroheme [extracellular space] ⇌ Siroheme [periplasm]

979. Siroheme transport via ABC system, periplasmatic (SHEMEabcpp)
   ATP [cytosol] + H2O [cytosol] + Siroheme [periplasm] → ADP [cytosol] + H+ [cytosol] + phosphate [cytosol] + Siroheme [cytosol]

980. simvastatin-acyl-glucuronide diffusion extracellular to periplasm (SIMVGLUCtex)
   simvastatin-acyl-glucuronide [extracellular space] ⇌ simvastatin-acyl-glucuronide [periplasm]

981. Glucuronate transport in via proton symport simvastatin-acyl-glucuronide, periplasmatic (SIMVGLUCt2pp)
   H+ [periplasm] + simvastatin-acyl-glucuronide [periplasm] → H+ [cytosol] + simvastatin-acyl-glucuronide [cytosol]

982. 2-Sulfamoylacetylphenol Glucuronide diffusion extracellular to periplasm (SMAP_GLCtex)
   2-Sulfamoylacetylphenol Glucuronide [extracellular space] ⇌ 2-Sulfamoylacetylphenol Glucuronide [periplasm]

983. Glucuronate transport in via proton symport 2-Sulfamoylacetylphenol Glucuronide, periplasmatic (SMAP_GLCt2pp)
   H+ [periplasm] + 2-Sulfamoylacetylphenol Glucuronide [periplasm] → H+ [cytosol] + 2-Sulfamoylacetylphenol Glucuronide [cytosol]

984. beta-glucuronidase reaction product export 2-Sulfamoylacetylphenol, periplasmatic (SMAPtepp)
   2-Sulfamoylacetylphenol [cytosol] → 2-Sulfamoylacetylphenol [periplasm]

985. 2-Sulfamoylacetylphenol diffusion extracellular to periplasm (SMAPtex)
   2-Sulfamoylacetylphenol [extracellular space] ⇌ 2-Sulfamoylacetylphenol [periplasm]

986. beta-glucuronidase reaction product export simvastatin dihydroxy acid form, periplasmatic (SMVACIDtepp)
   simvastatin dihydroxy acid form [cytosol] → simvastatin dihydroxy acid form [periplasm]

987. simvastatin dihydroxy acid form diffusion extracellular to periplasm (SMVACIDtex)
   simvastatin dihydroxy acid form [extracellular space] ⇌ simvastatin dihydroxy acid form [periplasm]

988. SN38 glucuronide diffusion extracellular to periplasm (SN38Gtex)
   SN38 glucuronide [extracellular space] ⇌ SN38 glucuronide [periplasm]

989. Glucuronate transport in via proton symport SN38 glucuronide, periplasmatic (SN38Gt2pp)
   H+ [periplasm] + SN38 glucuronide [periplasm] → H+ [cytosol] + SN38 glucuronide [cytosol]

990. beta-glucuronidase reaction product export SN-38 (active metabolite of irinotecan), periplasmatic (SN38tepp)
   SN-38 [cytosol] → SN-38 [periplasm]

991. SN-38 diffusion extracellular to periplasm (SN38tex)
   SN-38 [extracellular space] ⇌ SN-38 [periplasm]

992. sulfate diffusion extracellular to periplasm (SO4tex)
   sulfate [extracellular space] ⇌ sulfate [periplasm]

993. sulfate transport in via proton symport, periplasmatic (SO4t2pp)
   H+ [periplasm] + sulfate [periplasm] ⇌ H+ [cytosol] + sulfate [cytosol]

994. sulfate transport via ABC system, periplasmatic (SULabcpp), EC 3.6.3.25
   ATP [cytosol] + H2O [cytosol] + sulfate [periplasm] → ADP [cytosol] + H+ [cytosol] + phosphate [cytosol] + sulfate [cytosol]

995. Spermidine diffusion extracellular to periplasm (SPMDtex)
   Spermidine [extracellular space] ⇌ Spermidine [periplasm]

996. spermidine transport via ABC system, periplasmatic (SPMDabcpp), EC 3.6.3.31
   ATP [cytosol] + H2O [cytosol] + Spermidine [periplasm] → ADP [cytosol] + H+ [cytosol] + phosphate [cytosol] + Spermidine [cytosol]

997. Sulfinpyrazone Glucuronide diffusion extracellular to periplasm (SPZ_GLCtex)
   Sulfinpyrazone Glucuronide [extracellular space] ⇌ Sulfinpyrazone Glucuronide [periplasm]

998. Glucuronate transport in via proton symport Sulfinpyrazone Glucuronide, periplasmatic (SPZ_GLCt2pp)
   H+ [periplasm] + Sulfinpyrazone Glucuronide [periplasm] → H+ [cytosol] + Sulfinpyrazone Glucuronide [cytosol]

999. Sulfinpyrazone Sulfone Glucuronide diffusion extracellular to periplasm (SPZ_SFN_GLCtex)
   Sulfinpyrazone Sulfone Glucuronide [extracellular space] ⇌ Sulfinpyrazone Sulfone Glucuronide [periplasm]

1000. Glucuronate transport in via proton symport Sulfinpyrazone Sulfone Glucuronide, periplasmatic (SPZ_SFN_GLCt2pp)
   H+ [periplasm] + Sulfinpyrazone Sulfone Glucuronide [periplasm] → H+ [cytosol] + Sulfinpyrazone Sulfone Glucuronide [cytosol]

1001. beta-glucuronidase reaction product export Sulfinpyrazone Sulfone, periplasmatic (SPZ_SFNtepp)
   Sulfinpyrazone Sulfone [cytosol] → Sulfinpyrazone Sulfone [periplasm]

1002. Sulfinpyrazone Sulfone diffusion extracellular to periplasm (SPZ_SFNtex)
   Sulfinpyrazone Sulfone [extracellular space] ⇌ Sulfinpyrazone Sulfone [periplasm]

1003. beta-glucuronidase reaction product export Sulfinpyrazone, periplasmatic (SPZtepp)
   Sulfinpyrazone [cytosol] → Sulfinpyrazone [periplasm]

1004. Sulfinpyrazone diffusion extracellular to periplasm (SPZtex)
   Sulfinpyrazone [extracellular space] ⇌ Sulfinpyrazone [periplasm]

1005. Sitagliptin M3 (Ether Glucuronide Conjugate Of A Hydroxylated Derivative) diffusion extracellular to periplasm (STG_M3tex)
   Sitagliptin M3 (Ether Glucuronide Conjugate Of A Hydroxylated Derivative) [extracellular space] ⇌ Sitagliptin M3 (Ether Glucuronide Conjugate Of A Hydroxylated Derivative) [periplasm]

1006. Glucuronate transport in via proton symport Sitagliptin M3 (Ether Glucuronide Conjugate Of A Hydroxylated Derivative), periplasm... <Preview truncated at 128 characters> (STG_M3t2pp)
   H+ [periplasm] + Sitagliptin M3 (Ether Glucuronide Conjugate Of A Hydroxylated Derivative) [periplasm] → H+ [cytosol] + Sitagliptin M3 (Ether Glucuronide Conjugate Of A Hydroxylated Derivative) [cytosol]

1007. Sitagliptin M4 (N-Carbomyl Glucuronide Conjugate) diffusion extracellular to periplasm (STG_M4tex)
   Sitagliptin M4 (N-Carbomyl Glucuronide Conjugate) [extracellular space] ⇌ Sitagliptin M4 (N-Carbomyl Glucuronide Conjugate) [periplasm]

1008. Glucuronate transport in via proton symport Sitagliptin M4 (N-Carbomyl Glucuronide Conjugate), periplasmatic (STG_M4t2pp)
   H+ [periplasm] + Sitagliptin M4 (N-Carbomyl Glucuronide Conjugate) [periplasm] → H+ [cytosol] + Sitagliptin M4 (N-Carbomyl Glucuronide Conjugate) [cytosol]

1009. beta-glucuronidase reaction product export Sitagliptin, periplasmatic (STGtepp)
   Sitagliptin [cytosol] → Sitagliptin [periplasm]

1010. Sitagliptin diffusion extracellular to periplasm (STGtex)
   Sitagliptin [extracellular space] ⇌ Sitagliptin [periplasm]

1011. Sucrose diffusion extracellular to periplasm (SUCRtex)
   Sucrose [extracellular space] ⇌ Sucrose [periplasm]

1012. sucrose transport via PEP:Pyr PTS, periplasmatic (SUCptspp)
   Phosphoenolpyruvate [cytosol] + Sucrose [periplasm] → Pyruvate [cytosol] + Sucrose 6-phosphate [cytosol]

1013. sulfoacetate diffusion extracellular to periplasm (SULFACtex)
   sulfoacetate [extracellular space] ⇌ sulfoacetate [periplasm]

1014. sulfoacetate transport via ABC system, periplasmatic (SULFACabcpp)
   ATP [cytosol] + H2O [cytosol] + sulfoacetate [periplasm] → ADP [cytosol] + H+ [cytosol] + phosphate [cytosol] + sulfoacetate [cytosol]

1015. S-4-Hydroxywarfarin Glucuronate diffusion extracellular to periplasm (S_4OH_WARF_GLCtex)
   S-4-Hydroxywarfarin Glucuronate [extracellular space] ⇌ S-4-Hydroxywarfarin Glucuronate [periplasm]

1016. Glucuronate transport in via proton symport S-4-Hydroxywarfarin Glucuronate, periplasmatic (S_4OH_WARF_GLCt2pp)
   S-4-Hydroxywarfarin Glucuronate [periplasm] + H+ [periplasm] → S-4-Hydroxywarfarin Glucuronate [cytosol] + H+ [cytosol]

1017. beta-glucuronidase reaction product export S-4-Hydroxywarfarin, periplasmatic (S_4OH_WARFtepp)
   S-4-Hydroxywarfarin [cytosol] → S-4-Hydroxywarfarin [periplasm]

1018. S-4-Hydroxywarfarin diffusion extracellular to periplasm (S_4OH_WARFtex)
   S-4-Hydroxywarfarin [extracellular space] ⇌ S-4-Hydroxywarfarin [periplasm]

1019. S-6-Hydroxywarfarin Glucuronate diffusion extracellular to periplasm (S_6OH_WARF_GLCtex)
   S-6-Hydroxywarfarin Glucuronate [extracellular space] ⇌ S-6-Hydroxywarfarin Glucuronate [periplasm]

1020. Glucuronate transport in via proton symport S-6-Hydroxywarfarin Glucuronate, periplasmatic (S_6OH_WARF_GLCt2pp)
   S-6-Hydroxywarfarin Glucuronate [periplasm] + H+ [periplasm] → S-6-Hydroxywarfarin Glucuronate [cytosol] + H+ [cytosol]

1021. beta-glucuronidase reaction product export S-6-Hydroxywarfarin, periplasmatic (S_6OH_WARFtepp)
   S-6-Hydroxywarfarin [cytosol] → S-6-Hydroxywarfarin [periplasm]

1022. S-6-Hydroxywarfarin diffusion extracellular to periplasm (S_6OH_WARFtex)
   S-6-Hydroxywarfarin [extracellular space] ⇌ S-6-Hydroxywarfarin [periplasm]

1023. D-Tagaturonate diffusion extracellular to periplasm (TAGURtex)
   D-Tagaturonate [extracellular space] ⇌ D-Tagaturonate [periplasm]

1024. D-Tagaturonate transport via ABC system, periplasmatic (TAGURabcpp)
   ATP [cytosol] + H2O [cytosol] + D-Tagaturonate [periplasm] → ADP [cytosol] + H+ [cytosol] + phosphate [cytosol] + D-Tagaturonate [cytosol]

1025. N-(2-Methyl-3-Chlorophenyl)-Anthranilic Acid diffusion extracellular to periplasm (TATtex)
   N-(2-Methyl-3-Chlorophenyl)-Anthranilic Acid [extracellular space] ⇌ N-(2-Methyl-3-Chlorophenyl)-Anthranilic Acid [periplasm]

1026. Glucuronate transport in via proton symport N-(2-Methyl-3-Chlorophenyl)-Anthranilic Acid, periplasmatic (TATt2pp)
   H+ [periplasm] + N-(2-Methyl-3-Chlorophenyl)-Anthranilic Acid [periplasm] → H+ [cytosol] + N-(2-Methyl-3-Chlorophenyl)-Anthranilic Acid [cytosol]

1027. Taurine diffusion extracellular to periplasm (TAURtex)
   Taurine [extracellular space] ⇌ Taurine [periplasm]

1028. taurine transport via ABC system, periplasmatic (TAURabcpp), EC 3.6.3.36
   ATP [cytosol] + H2O [cytosol] + Taurine [periplasm] → ADP [cytosol] + H+ [cytosol] + phosphate [cytosol] + Taurine [cytosol]

1029. Troglitazone Glucuronide diffusion extracellular to periplasm (TGZ_GLCtex)
   Troglitazone Glucuronide [extracellular space] ⇌ Troglitazone Glucuronide [periplasm]

1030. Glucuronate transport in via proton symport Troglitazone Glucuronide, periplasmatic (TGZ_GLCt2pp)
   H+ [periplasm] + Troglitazone Glucuronide [periplasm] → H+ [cytosol] + Troglitazone Glucuronide [cytosol]

1031. beta-glucuronidase reaction product export Troglitazone, periplasmatic (TGZtepp)
   Troglitazone [cytosol] → Troglitazone [periplasm]

1032. Troglitazone diffusion extracellular to periplasm (TGZtex)
   Troglitazone [extracellular space] ⇌ Troglitazone [periplasm]

1033. Tetrahydrofolate secretion, periplasmatic (THFtepp)
   5,6,7,8-Tetrahydrofolate [cytosol] → 5,6,7,8-Tetrahydrofolate [periplasm]

1034. 5,6,7,8-Tetrahydrofolate diffusion extracellular to periplasm (THFtex)
   5,6,7,8-Tetrahydrofolate [extracellular space] ⇌ 5,6,7,8-Tetrahydrofolate [periplasm]

1035. Thiamin diffusion extracellular to periplasm (THMtex)
   Thiamin [extracellular space] ⇌ Thiamin [periplasm]

1036. thiamine transport via ABC system, periplasmatic (THMabcpp)
   ATP [cytosol] + H2O [cytosol] + Thiamin [periplasm] → ADP [cytosol] + H+ [cytosol] + phosphate [cytosol] + Thiamin [cytosol]

1037. Thiamine export via diffusion, periplasmatic (THMtepp)
   Thiamin [cytosol] → Thiamin [periplasm]

1038. L-threonine diffusion extracellular to periplasm (THR_Ltex)
   L-threonine [extracellular space] ⇌ L-threonine [periplasm]

1039. L-threonine reversible transport via proton symport, periplasmatic (THRt2rpp)
   H+ [periplasm] + L-threonine [periplasm] ⇌ H+ [cytosol] + L-threonine [cytosol]

1040. beta-glucuronidase reaction product export thiomethyl-sulphoxide-conjugate-acetaminophen, periplasmatic (THSACMPtepp)
   thiomethyl-sulphoxide-conjugate-acetaminophen [cytosol] → thiomethyl-sulphoxide-conjugate-acetaminophen [periplasm]

1041. thiomethyl-sulphoxide-conjugate-acetaminophen diffusion extracellular to periplasm (THSACMPtex)
   thiomethyl-sulphoxide-conjugate-acetaminophen [extracellular space] ⇌ thiomethyl-sulphoxide-conjugate-acetaminophen [periplasm]

1042. Thymidine diffusion extracellular to periplasm (THYMDtex)
   Thymidine [extracellular space] ⇌ Thymidine [periplasm]

1043. Thymidine Transport in via Proton Symport Reversible, periplasmatic (THMDt2rpp)
   H+ [periplasm] + Thymidine [periplasm] ⇌ H+ [cytosol] + Thymidine [cytosol]

1044. Thymidine Transport in via Sodium Symport, periplasmatic (THMDt4pp)
   Sodium [periplasm] + Thymidine [periplasm] → Sodium [cytosol] + Thymidine [cytosol]

1045. beta-glucuronidase reaction product export Tolfenamic Acid 1A, periplasmatic (TLF_A_1Atepp)
   Tolfenamic Acid 1A [cytosol] → Tolfenamic Acid 1A [periplasm]

1046. Tolfenamic Acid 1A diffusion extracellular to periplasm (TLF_A_1Atex)
   Tolfenamic Acid 1A [extracellular space] ⇌ Tolfenamic Acid 1A [periplasm]

1047. beta-glucuronidase reaction product export Tolfenamic Acid 1B, periplasmatic (TLF_A_1Btepp)
   Tolfenamic Acid 1B [cytosol] → Tolfenamic Acid 1B [periplasm]

1048. Tolfenamic Acid 1B diffusion extracellular to periplasm (TLF_A_1Btex)
   Tolfenamic Acid 1B [extracellular space] ⇌ Tolfenamic Acid 1B [periplasm]

1049. beta-glucuronidase reaction product export Tolfenamic Acid 1X, periplasmatic (TLF_A_1Xtepp)
   Tolfenamic Acid 1X [cytosol] → Tolfenamic Acid 1X [periplasm]

1050. Tolfenamic Acid 1X diffusion extracellular to periplasm (TLF_A_1Xtex)
   Tolfenamic Acid 1X [extracellular space] ⇌ Tolfenamic Acid 1X [periplasm]

1051. beta-glucuronidase reaction product export Tolfenamic Acid 2A, periplasmatic (TLF_A_2Atepp)
   Tolfenamic Acid 2A [cytosol] → Tolfenamic Acid 2A [periplasm]

1052. Tolfenamic Acid 2A diffusion extracellular to periplasm (TLF_A_2Atex)
   Tolfenamic Acid 2A [extracellular space] ⇌ Tolfenamic Acid 2A [periplasm]

1053. beta-glucuronidase reaction product export Tolfenamic Acid 2, periplasmatic (TLF_A_2tepp)
   Tolfenamic Acid 2 [cytosol] → Tolfenamic Acid 2 [periplasm]

1054. Tolfenamic Acid 2 diffusion extracellular to periplasm (TLF_A_2tex)
   Tolfenamic Acid 2 [extracellular space] ⇌ Tolfenamic Acid 2 [periplasm]

1055. beta-glucuronidase reaction product export Tolfenamic Acid 3, periplasmatic (TLF_A_3tepp)
   Tolfenamic Acid 3 [cytosol] → Tolfenamic Acid 3 [periplasm]

1056. Tolfenamic Acid 3 diffusion extracellular to periplasm (TLF_A_3tex)
   Tolfenamic Acid 3 [extracellular space] ⇌ Tolfenamic Acid 3 [periplasm]

1057. beta-glucuronidase reaction product export Tolfenamic Acid 4, periplasmatic (TLF_A_4tepp)
   Tolfenamic Acid 4 [cytosol] → Tolfenamic Acid 4 [periplasm]

1058. Tolfenamic Acid 4 diffusion extracellular to periplasm (TLF_A_4tex)
   Tolfenamic Acid 4 [extracellular space] ⇌ Tolfenamic Acid 4 [periplasm]

1059. N-(2-Hydroxymethyl-3-Chlorophenyl)-Anthranilic Acid  diffusion extracellular to periplasm (TLF_A_M1tex)
   N-(2-Hydroxymethyl-3-Chlorophenyl)-Anthranilic Acid [extracellular space] ⇌ N-(2-Hydroxymethyl-3-Chlorophenyl)-Anthranilic Acid [periplasm]

1060. Glucuronate transport in via proton symport N-(2-Hydroxymethyl-3-Chlorophenyl)-Anthranilic Acid, periplasmatic (TLF_A_M1t2pp)
   H+ [periplasm] + N-(2-Hydroxymethyl-3-Chlorophenyl)-Anthranilic Acid [periplasm] → H+ [cytosol] + N-(2-Hydroxymethyl-3-Chlorophenyl)-Anthranilic Acid [cytosol]

1061. N-(2-Hydroxymethyl-3-Chloro-4-Hydroxyphenyl)-Anthranilic Acid  diffusion extracellular to periplasm (TLF_A_M2tex)
   N-(2-Hydroxymethyl-3-Chloro-4-Hydroxyphenyl)-Anthranilic Acid [extracellular space] ⇌ N-(2-Hydroxymethyl-3-Chloro-4-Hydroxyphenyl)-Anthranilic Acid [periplasm]

1062. Glucuronate transport in via proton symport N-(2-Hydroxymethyl-3-Chloro-4-Hydroxyphenyl)-Anthranilic Acid, periplasmatic (TLF_A_M2t2pp)
   H+ [periplasm] + N-(2-Hydroxymethyl-3-Chloro-4-Hydroxyphenyl)-Anthranilic Acid [periplasm] → H+ [cytosol] + N-(2-Hydroxymethyl-3-Chloro-4-Hydroxyphenyl)-Anthranilic Acid [cytosol]

1063. N-(2-Formyl-3-Chlorophenyl) Anthranilic Acid  diffusion extracellular to periplasm (TLF_A_M3tex)
   N-(2-Formyl-3-Chlorophenyl) Anthranilic Acid [extracellular space] ⇌ N-(2-Formyl-3-Chlorophenyl) Anthranilic Acid [periplasm]

1064. Glucuronate transport in via proton symport N-(2-Formyl-3-Chlorophenyl) Anthranilic Acid, periplasmatic (TLF_A_M3t2pp)
   H+ [periplasm] + N-(2-Formyl-3-Chlorophenyl) Anthranilic Acid [periplasm] → H+ [cytosol] + N-(2-Formyl-3-Chlorophenyl) Anthranilic Acid [cytosol]

1065. Tolfenamic Acid M4A diffusion extracellular to periplasm (TLF_A_M4Atex)
   Tolfenamic Acid M4A [extracellular space] ⇌ Tolfenamic Acid M4A [periplasm]

1066. Glucuronate transport in via proton symport Tolfenamic Acid M4A, periplasmatic (TLF_A_M4At2pp)
   H+ [periplasm] + Tolfenamic Acid M4A [periplasm] → H+ [cytosol] + Tolfenamic Acid M4A [cytosol]

1067. N-(2-Methyl-3- Chloro-4-Hydroxyphenyl)-Anthranilic Acid  diffusion extracellular to periplasm (TLF_A_M4tex)
   N-(2-Methyl-3- Chloro-4-Hydroxyphenyl)-Anthranilic Acid [extracellular space] ⇌ N-(2-Methyl-3- Chloro-4-Hydroxyphenyl)-Anthranilic Acid [periplasm]

1068. Glucuronate transport in via proton symport N-(2-Methyl-3- Chloro-4-Hydroxyphenyl)-Anthranilic Acid, periplasmatic (TLF_A_M4t2pp)
   H+ [periplasm] + N-(2-Methyl-3- Chloro-4-Hydroxyphenyl)-Anthranilic Acid [periplasm] → H+ [cytosol] + N-(2-Methyl-3- Chloro-4-Hydroxyphenyl)-Anthranilic Acid [cytosol]

1069. Tolfenamic Acid M5A diffusion extracellular to periplasm (TLF_A_M5Atex)
   Tolfenamic Acid M5A [extracellular space] ⇌ Tolfenamic Acid M5A [periplasm]

1070. Glucuronate transport in via proton symport Tolfenamic Acid M5A, periplasmatic (TLF_A_M5At2pp)
   H+ [periplasm] + Tolfenamic Acid M5A [periplasm] → H+ [cytosol] + Tolfenamic Acid M5A [cytosol]

1071. Tolfenamic Acid M5B diffusion extracellular to periplasm (TLF_A_M5Btex)
   Tolfenamic Acid M5B [extracellular space] ⇌ Tolfenamic Acid M5B [periplasm]

1072. Glucuronate transport in via proton symport Tolfenamic Acid M5B, periplasmatic (TLF_A_M5Bt2pp)
   H+ [periplasm] + Tolfenamic Acid M5B [periplasm] → H+ [cytosol] + Tolfenamic Acid M5B [cytosol]

1073. N-(2-Methyl-3-Chloro-5-Hydroxyphenyl)-Anthranilic Acid  diffusion extracellular to periplasm (TLF_A_M5tex)
   N-(2-Methyl-3-Chloro-5-Hydroxyphenyl)-Anthranilic Acid [extracellular space] ⇌ N-(2-Methyl-3-Chloro-5-Hydroxyphenyl)-Anthranilic Acid [periplasm]

1074. Glucuronate transport in via proton symport N-(2-Methyl-3-Chloro-5-Hydroxyphenyl)-Anthranilic Acid, periplasmatic (TLF_A_M5t2pp)
   H+ [periplasm] + N-(2-Methyl-3-Chloro-5-Hydroxyphenyl)-Anthranilic Acid [periplasm] → H+ [cytosol] + N-(2-Methyl-3-Chloro-5-Hydroxyphenyl)-Anthranilic Acid [cytosol]

1075. beta-glucuronidase reaction product export N-(2-Methyl-3-Chloro-5-Hydroxyphenyl)-Anthranilic Acid, periplasmatic (TLF_A_M5tepp)
   N-(2-Methyl-3-Chloro-5-Hydroxyphenyl)-Anthranilic Acid [cytosol] → N-(2-Methyl-3-Chloro-5-Hydroxyphenyl)-Anthranilic Acid [periplasm]

1076. N-(2-Carboxy-3-Chlorophenyl)-Anthranilic Acid  diffusion extracellular to periplasm (TLF_A_M6tex)
   N-(2-Carboxy-3-Chlorophenyl)-Anthranilic Acid [extracellular space] ⇌ N-(2-Carboxy-3-Chlorophenyl)-Anthranilic Acid [periplasm]

1077. Glucuronate transport in via proton symport N-(2-Carboxy-3-Chlorophenyl)-Anthranilic Acid, periplasmatic (TLF_A_M6t2pp)
   H+ [periplasm] + N-(2-Carboxy-3-Chlorophenyl)-Anthranilic Acid [periplasm] → H+ [cytosol] + N-(2-Carboxy-3-Chlorophenyl)-Anthranilic Acid [cytosol]

1078. N-(2-Methyl-3-Chloro-4-Metoxyphenyl)-Anthranilic Acid  diffusion extracellular to periplasm (TLF_A_M9tex)
   N-(2-Methyl-3-Chloro-4-Metoxyphenyl)-Anthranilic Acid [extracellular space] ⇌ N-(2-Methyl-3-Chloro-4-Metoxyphenyl)-Anthranilic Acid [periplasm]

1079. Glucuronate transport in via proton symport N-(2-Methyl-3-Chloro-4-Metoxyphenyl)-Anthranilic Acid, periplasmatic (TLF_A_M9t2pp)
   H+ [periplasm] + N-(2-Methyl-3-Chloro-4-Metoxyphenyl)-Anthranilic Acid [periplasm] → H+ [cytosol] + N-(2-Methyl-3-Chloro-4-Metoxyphenyl)-Anthranilic Acid [cytosol]

1080. beta-glucuronidase reaction product export Tolfenamic Acid, periplasmatic (TLF_Atepp)
   Tolfenamic Acid [cytosol] → Tolfenamic Acid [periplasm]

1081. Tolfenamic Acid diffusion extracellular to periplasm (TLF_Atex)
   Tolfenamic Acid [extracellular space] ⇌ Tolfenamic Acid [periplasm]

1082. Telmisartan Glucuronide diffusion extracellular to periplasm (TLMS_GLCtex)
   Telmisartan Glucuronide [extracellular space] ⇌ Telmisartan Glucuronide [periplasm]

1083. Glucuronate transport in via proton symport Telmisartan Glucuronide, periplasmatic (TLMS_GLCt2pp)
   H+ [periplasm] + Telmisartan Glucuronide [periplasm] → H+ [cytosol] + Telmisartan Glucuronide [cytosol]

1084. beta-glucuronidase reaction product export Telmisartan, periplasmatic (TLMStepp)
   Telmisartan [cytosol] → Telmisartan [periplasm]

1085. Telmisartan diffusion extracellular to periplasm (TLMStex)
   Telmisartan [extracellular space] ⇌ Telmisartan [periplasm]

1086. beta-glucuronidase reaction product export thiomethyl-conjugate-acetaminophen, periplasmatic (TMACMPtepp)
   thiomethyl-conjugate-acetaminophen [cytosol] → thiomethyl-conjugate-acetaminophen [periplasm]

1087. thiomethyl-conjugate-acetaminophen diffusion extracellular to periplasm (TMACMPtex)
   thiomethyl-conjugate-acetaminophen [extracellular space] ⇌ thiomethyl-conjugate-acetaminophen [periplasm]

1088. Trimethylamine N-oxide diffusion extracellular to periplasm (TMAOtex)
   Trimethylamine N-oxide [extracellular space] ⇌ Trimethylamine N-oxide [periplasm]

1089. trimethylamine diffusion extracellular to periplasm (TMAtex)
   trimethylamine [extracellular space] ⇌ trimethylamine [periplasm]

1090. Tolcapone N-Acetyl Amino Glucuronide diffusion extracellular to periplasm (TOLCP_AC_GLCtex)
   Tolcapone N-Acetyl Amino Glucuronide [extracellular space] ⇌ Tolcapone N-Acetyl Amino Glucuronide [periplasm]

1091. Glucuronate transport in via proton symport Tolcapone N-Acetyl Amino Glucuronide, periplasmatic (TOLCP_AC_GLCt2pp)
   H+ [periplasm] + Tolcapone N-Acetyl Amino Glucuronide [periplasm] → H+ [cytosol] + Tolcapone N-Acetyl Amino Glucuronide [cytosol]

1092. beta-glucuronidase reaction product export Tolcapone N-Acetyl Amino Metabolite, periplasmatic (TOLCP_ACtepp)
   Tolcapone N-Acetyl Amino Metabolite [cytosol] → Tolcapone N-Acetyl Amino Metabolite [periplasm]

1093. Tolcapone N-Acetyl Amino Metabolite diffusion extracellular to periplasm (TOLCP_ACtex)
   Tolcapone N-Acetyl Amino Metabolite [extracellular space] ⇌ Tolcapone N-Acetyl Amino Metabolite [periplasm]

1094. Tolcapone Amine Glucuronide diffusion extracellular to periplasm (TOLCP_AM_GLCtex)
   Tolcapone Amine Glucuronide [extracellular space] ⇌ Tolcapone Amine Glucuronide [periplasm]

1095. Glucuronate transport in via proton symport Tolcapone Amine Glucuronide, periplasmatic (TOLCP_AM_GLCt2pp)
   H+ [periplasm] + Tolcapone Amine Glucuronide [periplasm] → H+ [cytosol] + Tolcapone Amine Glucuronide [cytosol]

1096. beta-glucuronidase reaction product export Tolcapone Amine Derivative, periplasmatic (TOLCP_AMtepp)
   Tolcapone Amine Derivative [cytosol] → Tolcapone Amine Derivative [periplasm]

1097. Tolcapone Amine Derivative diffusion extracellular to periplasm (TOLCP_AMtex)
   Tolcapone Amine Derivative [extracellular space] ⇌ Tolcapone Amine Derivative [periplasm]

1098. Tolcapone 3-Beta-D-Glucuronide diffusion extracellular to periplasm (TOLCP_GLCtex)
   Tolcapone 3-Beta-D-Glucuronide [extracellular space] ⇌ Tolcapone 3-Beta-D-Glucuronide [periplasm]

1099. Glucuronate transport in via proton symport Tolcapone 3-Beta-D-Glucuronide, periplasmatic (TOLCP_GLCt2pp)
   H+ [periplasm] + Tolcapone 3-Beta-D-Glucuronide [periplasm] → H+ [cytosol] + Tolcapone 3-Beta-D-Glucuronide [cytosol]

1100. beta-glucuronidase reaction product export Tolcapone?Ñ?è, periplasmatic (TOLCPtepp)
   Tolcapone [cytosol] → Tolcapone [periplasm]

1101. Tolcapone?Ñ?è diffusion extracellular to periplasm (TOLCPtex)
   Tolcapone [extracellular space] ⇌ Tolcapone [periplasm]

1102. beta-glucuronidase reaction product export Tempol Hydroxylamine, periplasmatic (TPNOHtepp)
   Tempol Hydroxylamine [cytosol] → Tempol Hydroxylamine [periplasm]

1103. Tempol Hydroxylamine diffusion extracellular to periplasm (TPNOHtex)
   Tempol Hydroxylamine [extracellular space] ⇌ Tempol Hydroxylamine [periplasm]

1104. Tempol 1-O-Glucuronide And 4-O-Glucoside diffusion extracellular to periplasm (TPNO_1GLC_4Gtex)
   Tempol 1-O-Glucuronide And 4-O-Glucoside [extracellular space] ⇌ Tempol 1-O-Glucuronide And 4-O-Glucoside [periplasm]

1105. Glucuronate transport in via proton symport Tempol 1-O-Glucuronide And 4-O-Glucoside, periplasmatic (TPNO_1GLC_4Gt2pp)
   H+ [periplasm] + Tempol 1-O-Glucuronide And 4-O-Glucoside [periplasm] → H+ [cytosol] + Tempol 1-O-Glucuronide And 4-O-Glucoside [cytosol]

1106. Tempol 4-O-Glucuronide diffusion extracellular to periplasm (TPNO_4GLCtex)
   Tempol 4-O-Glucuronide [extracellular space] ⇌ Tempol 4-O-Glucuronide [periplasm]

1107. Glucuronate transport in via proton symport Tempol 4-O-Glucuronide, periplasmatic (TPNO_4GLCt2pp)
   H+ [periplasm] + Tempol 4-O-Glucuronide [periplasm] → H+ [cytosol] + Tempol 4-O-Glucuronide [cytosol]

1108. beta-glucuronidase reaction product export Tempol 4-O-Glucoside, periplasmatic (TPNO_4Gtepp)
   Tempol 4-O-Glucoside [cytosol] → Tempol 4-O-Glucoside [periplasm]

1109. Tempol 4-O-Glucoside diffusion extracellular to periplasm (TPNO_4Gtex)
   Tempol 4-O-Glucoside [extracellular space] ⇌ Tempol 4-O-Glucoside [periplasm]

1110. Trehalose diffusion extracellular to periplasm (TREtex)
   Trehalose [extracellular space] ⇌ Trehalose [periplasm]

1111. trehalose transport via PEP:Pyr PTS, periplasmatic (TREptspp), EC 2.7.1.69
   Phosphoenolpyruvate [cytosol] + Trehalose [periplasm] → Pyruvate [cytosol] + alpha,alpha-Trehalose 6-phosphate [cytosol]

1112. L-tryptophan diffusion extracellular to periplasm (TRP_Ltex)
   L-tryptophan [extracellular space] ⇌ L-tryptophan [periplasm]

1113. L-tryptophan reversible transport via proton symport, periplasmatic (TRPt2rpp)
   H+ [periplasm] + L-tryptophan [periplasm] ⇌ H+ [cytosol] + L-tryptophan [cytosol]

1114. thiomethyl-sulphoxide-acetaminophen-glucuronide diffusion extracellular to periplasm (TSACMGLUCtex)
   thiomethyl-sulphoxide-acetaminophen-glucuronide [extracellular space] ⇌ thiomethyl-sulphoxide-acetaminophen-glucuronide [periplasm]

1115. Glucuronate transport in via proton symport thiomethyl-sulphoxide-acetaminophen-glucuronide, periplasmatic (TSACMGLUCt2pp)
   H+ [periplasm] + thiomethyl-sulphoxide-acetaminophen-glucuronide [periplasm] → H+ [cytosol] + thiomethyl-sulphoxide-acetaminophen-glucuronide [cytosol]

1116. thiosulfate(2-) diffusion extracellular to periplasm (TSULtex)
   thiosulfate(2-) [extracellular space] ⇌ thiosulfate(2-) [periplasm]

1117. thiosulfate transport via ABC system, periplasmatic (TSULabcpp), EC 3.6.3.25
   ATP [cytosol] + H2O [cytosol] + thiosulfate(2-) [periplasm] → ADP [cytosol] + H+ [cytosol] + phosphate [cytosol] + thiosulfate(2-) [cytosol]

1118. tetradecanoate (n-C14:0) diffusion extracellular to periplasm (TTDCAtex)
   tetradecanoate (n-C14:0) [extracellular space] ⇌ tetradecanoate (n-C14:0) [periplasm]

1119. Tetradecanoate transport via proton symport, periplasmatic (TTDCAt2pp)
   H+ [periplasm] + tetradecanoate (n-C14:0) [periplasm] → H+ [cytosol] + tetradecanoate (n-C14:0) [cytosol]

1120. L-tyrosine diffusion extracellular to periplasm (TYR_Ltex)
   L-tyrosine [extracellular space] ⇌ L-tyrosine [periplasm]

1121. L-tyrosine reversible transport via proton symport, periplasmatic (TYRt2rpp)
   H+ [periplasm] + L-tyrosine [periplasm] ⇌ H+ [cytosol] + L-tyrosine [cytosol]

1122. uracil diffusion extracellular to periplasm (URAtex)
   uracil [extracellular space] ⇌ uracil [periplasm]

1123. uracil transport in via proton symport, periplasmatic (URAt2pp)
   H+ [periplasm] + uracil [periplasm] → H+ [cytosol] + uracil [cytosol]

1124. Uridine diffusion extracellular to periplasm (URItex)
   Uridine [extracellular space] ⇌ Uridine [periplasm]

1125. Uridine Transport in via Proton Symport Reversible, periplasmatic (URIt2rpp)
   H+ [periplasm] + Uridine [periplasm] ⇌ H+ [cytosol] + Uridine [cytosol]

1126. Uridine Transport in via Sodium Symport, periplasmatic (URIt4pp)
   Sodium [periplasm] + Uridine [periplasm] → Sodium [cytosol] + Uridine [cytosol]

1127. L-valine diffusion extracellular to periplasm (VAL_Ltex)
   L-valine [extracellular space] ⇌ L-valine [periplasm]

1128. L-valine transport via ABC system, periplasmatic (VALabcpp)
   ATP [cytosol] + H2O [cytosol] + L-valine [periplasm] → ADP [cytosol] + H+ [cytosol] + phosphate [cytosol] + L-valine [cytosol]

1129. L-valine reversible transport via proton symport, periplasmatic (VALt2rpp)
   H+ [periplasm] + L-valine [periplasm] ⇌ H+ [cytosol] + L-valine [cytosol]

1130. Xanthine diffusion extracellular to periplasm (XANtex)
   Xanthine [extracellular space] ⇌ Xanthine [periplasm]

1131. xanthine transport in via proton symport, periplasmatic (XANt2pp)
   H+ [periplasm] + Xanthine [periplasm] → H+ [cytosol] + Xanthine [cytosol]

1132. aldehydo-D-xylose diffusion extracellular to periplasm (XYL_Dtex)
   aldehydo-D-xylose [extracellular space] ⇌ aldehydo-D-xylose [periplasm]

1133. D-xylose transport via ABC system, periplasmatic (XYLabcpp)
   ATP [cytosol] + H2O [cytosol] + aldehydo-D-xylose [periplasm] → ADP [cytosol] + H+ [cytosol] + phosphate [cytosol] + aldehydo-D-xylose [cytosol]

1134. D-Xylose Reversible Transport, periplasmatic (XYLtpp)
   aldehydo-D-xylose [periplasm] ⇌ aldehydo-D-xylose [cytosol]

1135. Zinc diffusion extracellular to periplasm (ZN2tex)
   Zinc [extracellular space] ⇌ Zinc [periplasm]

1136. zinc transport via ABC system, periplasmatic (ZNabcpp), EC 3.6.3.5
   ATP [cytosol] + H2O [cytosol] + Zinc [periplasm] → ADP [cytosol] + H+ [cytosol] + phosphate [cytosol] + Zinc [cytosol]